Organism: Yersinia pseudotuberculosis PB1/+
Category: Metabolite Pathway / Metabolic
Propagated by homology from SMP0000906

## Description
The synthesis of amino sugars and nucleotide sugars starts with the phosphorylation of N-Acetylmuramic acid (MurNac) through its transport from the periplasmic space to the cytoplasm. Once in the cytoplasm, MurNac and water undergo a reversible reaction through a N-acetylmuramic acid 6-phosphate etherase, producing a D-lactic acid and N-Acetyl-D-Glucosamine 6-phosphate. This latter compound can also be introduced into the cytoplasm through a phosphorylating PTS permase in the inner membrane that allows for the transport of N-Acetyl-D-glucosamine from the periplasmic space. N-Acetyl-D-Glucosamine 6-phosphate can also be obtained from chitin dependent reactions. Chitin is hydrated through a bifunctional chitinase to produce chitobiose. This in turn gets hydrated by a beta-hexosaminidase to produce N-acetyl-D-glucosamine. The latter undergoes an atp dependent phosphorylation leading to the production of N-Acetyl-D-Glucosamine 6-phosphate. N-Acetyl-D-Glucosamine 6-phosphate is then be deacetylated in order to produce Glucosamine 6-phosphate through a N-acetylglucosamine-6-phosphate deacetylase. This compound can either be isomerized or deaminated into Beta-D-fructofuranose 6-phosphate through a glucosamine-fructose-6-phosphate aminotransferase and a glucosamine-6-phosphate deaminase respectively. Glucosamine 6-phosphate undergoes a reversible reaction to glucosamine 1 phosphate through a phosphoglucosamine mutase. This compound is then acetylated through a bifunctional protein glmU to produce a N-Acetyl glucosamine 1-phosphate. N-Acetyl glucosamine 1-phosphate enters the nucleotide sugar synthesis by reacting with UTP and hydrogen ion through a bifunctional protein glmU releasing pyrophosphate and a Uridine diphosphate-N-acetylglucosamine.This compound can either be isomerized into a UDP-N-acetyl-D-mannosamine or undergo a reaction with phosphoenolpyruvic acid through UDP-N-acetylglucosamine 1-carboxyvinyltransferase releasing a phosphate and a UDP-N-Acetyl-alpha-D-glucosamine-enolpyruvate. UDP-N-acetyl-D-mannosamine undergoes a NAD dependent dehydrogenation through a UDP-N-acetyl-D-mannosamine dehydrogenase, releasing NADH, a hydrogen ion and a UDP-N-Acetyl-alpha-D-mannosaminuronate, This compound is then used in the production of enterobacterial common antigens. UDP-N-Acetyl-alpha-D-glucosamine-enolpyruvate is reduced through a NADPH dependent UDP-N-acetylenolpyruvoylglucosamine reductase, releasing a NADP and a UDP-N-acetyl-alpha-D-muramate. This compound is involved in the D-glutamine and D-glutamate metabolism.

Pathway: Amino Sugar and Nucleotide Sugar Metabolism II (SMP0427835)